One subsystem of F_nucleatum_subsp_animalis (behzadk/ParaGEM), a genome-scale metabolic model of an organism or community that the file does not name: 90 reactions and 67 genes.
The model file names no subsystems; reactions are grouped by the subsystem or pathway that their identifiers have in BiGG, VMH, KEGG or MetaCyc, so a group may be only a fragment of its pathway.

- Chorismate + L-Glutamine => 4-amino-4-deoxychorismate + L-Glutamate in the cytosol. 4-amino-4-deoxychorismate synthase (EC 2.6.1.85), encoded by EGQ80912_1 and EGQ80914_1.
- 4-amino-4-deoxychorismate => 4-Aminobenzoate + H+ + Pyruvate in the cytosol. 4-aminobenzoate synthase (EC 4.1.3.38), encoded by EGQ80910_1 or EGQ80928_1.
- Glyceraldehyde 3-phosphate + H+ + Pyruvate => CO2 + 1-deoxy-D-xylulose 5-phosphate in the cytosol. 1-deoxy-D-xylulose 5-phosphate synthase (EC 2.2.1.7), encoded by EGQ80083_1 or EGQ80591_1.
- 1-deoxy-D-xylulose 5-phosphate + H+ + NADPH => 2-C-methyl-D-erythritol 4-phosphate + NADP+ in the cytosol. 1-deoxy-D-xylulose reductoisomerase (EC 1.1.1.267), encoded by EGQ80247_1.
- 2-C-methyl-D-erythritol 4-phosphate + CTP + H+ => 4-(cytidine 5'-diphospho)-2-C-methyl-D-erythritol + Diphosphate in the cytosol. 2-C-methyl-D-erythritol 4-phosphate cytidylyltransferase (EC 2.7.7.60), encoded by EGQ80349_1.
- 4-(cytidine 5'-diphospho)-2-C-methyl-D-erythritol + ATP => 2-phospho-4-(cytidine 5'-diphospho)-2-C-methyl-D-erythritol + ADP + H+ in the cytosol. 4-(cytidine 5'-diphospho)-2-C-methyl-D-erythritol kinase (EC 2.7.1.148), encoded by EGQ80833_1 or EGQ80834_1.
- 2-phospho-4-(cytidine 5'-diphospho)-2-C-methyl-D-erythritol => 2-C-methyl-D-erythritol 2,4-cyclodiphosphate + CMP in the cytosol. 2-C-methyl-D-erythritol 2,4-cyclodiphosphate synthase (EC 4.6.1.12), encoded by EGQ78329_1.
- 2-C-methyl-D-erythritol 2,4-cyclodiphosphate + NADH => 1-hydroxy-2-methyl-2-(E)-butenyl 4-diphosphate + H2O + NAD+ in the cytosol. 2C-methyl-D-erythritol 2,4 cyclodiphosphate dehydratase, encoded by EGQ79250_1 or EGQ79251_1 or EGQ79252_1 or EGQ79893_1.
- H+ + 1-hydroxy-2-methyl-2-(E)-butenyl 4-diphosphate + NADH => Dimethylallyl diphosphate + H2O + NAD+ in the cytosol. 1-hydroxy-2-methyl-2-(E)-butenyl 4-diphosphate reductase (dmpp) (EC 1.17.1.2), encoded by EGQ79915_1.
- Dimethylallyl diphosphate + Isopentenyl diphosphate => Geranyl diphosphate + Diphosphate in the cytosol. Dimethylallyltranstransferase (EC 2.5.1.1), encoded by EGQ77948_1.
- Geranyl diphosphate + Isopentenyl diphosphate => Farnesyl diphosphate + Diphosphate in the cytosol. Geranyltranstransferase (EC 2.5.1.10), encoded by EGQ77948_1.
- Farnesyl diphosphate + 5 Isopentenyl diphosphate => All-trans-Octaprenyl diphosphate + 5 Diphosphate in the cytosol. Octaprenyl pyrophosphate synthase (EC 2.5.1.90), no gene assigned.
- 1,4-Dihydroxy-2-naphthoate + All-trans-Octaprenyl diphosphate => 2-Demethylmenaquinone 8 + CO2 + H+ + Diphosphate in the cytosol. 1,4-dihydroxy-2-naphthoate octaprenyltransferase, no gene assigned.
- 2-Demethylmenaquinone 8 + S-Adenosyl-L-methionine => S-Adenosyl-L-homocysteine + H+ + Menaquinone 8 in the cytosol. S-adenosylmethione:2-demethylmenaquinone methyltransferase, no gene assigned.
- L-Aspartate + Menaquinone 8 => H+ + Iminoaspartate + Menaquinol 8 in the cytosol. L-aspartate oxidase, no gene assigned.
- Dihydroxyacetone phosphate + Iminoaspartate => 2 H2O + Phosphate + Quinolinate in the cytosol. Quinolinate synthase (EC 2.5.1.72), encoded by EGQ80823_1 or EGQ80824_1.
- 2 H+ + 5-Phospho-alpha-D-ribose 1-diphosphate + Quinolinate => CO2 + Nicotinate D-ribonucleotide + Diphosphate in the cytosol. Nicotinate-nucleotide diphosphorylase (carboxylating) (EC 2.4.2.19), encoded by EGQ80819_1.
- Farnesyl diphosphate + 8 Isopentenyl diphosphate => 8 Diphosphate + Undecaprenyl diphosphate in the cytosol. Undecaprenyl diphosphate synthase (EC 2.5.1, 2.5.1.31, 2.5.1.), encoded by EGQ80245_1.
- H+ + 1-hydroxy-2-methyl-2-(E)-butenyl 4-diphosphate + NADH => H2O + Isopentenyl diphosphate + NAD+ in the cytosol. 1-hydroxy-2-methyl-2-(E)-butenyl 4-diphosphate reductase (ipdp) (EC 1.17.1.2), encoded by EGQ79915_1.
- 2-C-methyl-D-erythritol 2,4-cyclodiphosphate + 2 Flavodoxin reduced + H+ => 2 Flavodoxin semi oxidized + 1-hydroxy-2-methyl-2-(E)-butenyl 4-diphosphate + H2O in the cytosol. 2C-methyl-D-erythritol 2,4 cyclodiphosphate dehydratase, encoded by EGQ79251_1 and EGQ79264_1.
- 1-deoxy-D-xylulose 5-phosphate + NAD+ + O-Phospho-4-hydroxy-L-threonine => CO2 + H+ + 2 H2O + NADH + Pyridoxine 5'-phosphate + Phosphate in the cytosol. Pyridoxine 5'-phosphate synthase, encoded by EGQ80127_1.
- H2O + Pyridoxine 5'-phosphate => Phosphate + Pyridoxine in the cytosol. Pyridoxine 5-phosphate phosphatase (EC 3.1.3.74), encoded by EGQ80030_1 or EGQ80859_1.
- ATP + Dehydroglycine + 1-deoxy-D-xylulose 5-phosphate + H+ + IscS with bound sulfur + NADPH => 4-Methyl-5-(2-phosphoethyl)-thiazole + AMP + CO2 + 2 H2O + IscS sulfur acceptor protein + NADP+ + Diphosphate in the cytosol. Thiazole phosphate synthesis, no gene assigned.
- 2-Methyl-4-amino-5-hydroxymethylpyrimidine diphosphate + 4-Methyl-5-(2-phosphoethyl)-thiazole + H+ => Diphosphate + Thiamin monophosphate in the cytosol. Thiamine-phosphate diphosphorylase (EC 2.5.1.3), encoded by EGQ80898_1.
- ATP + Thiamin monophosphate => ADP + Thiamine diphosphate in the cytosol. Thiamine-phosphate kinase (EC 2.7.4.16), no gene assigned.
- 2 H2O + Thiamine diphosphate => H+ + 2 Phosphate + Thiamin in the cytosol. Acidphosphatase (EC 3.1.3.2), no gene assigned.
- ATP + Thiamin => ADP + H+ + Thiamin monophosphate in the cytosol. Thiamine kinase (EC 2.7.1.89), encoded by EGQ80248_1.
- L-Cysteine + IscS sulfur acceptor protein => L-Alanine + IscS with bound sulfur in the cytosol. ISC Cysteine desulfuration, encoded by EGQ79907_1.
- [2Fe-1S] desulfurated iron-sulfur cluster + IscS with bound sulfur + IscU scaffold protein => 4 H+ + IscS sulfur acceptor protein + IscU with bound [2Fe-2S] cluster in the cytosol. ISC [2Fe-2S] regeneration, encoded by EGQ79907_1 and EGQ79908_1.
- 4 H+ + IscU with bound [2Fe-2S] cluster => [2Fe-2S] iron-sulfur cluster + IscU scaffold protein in the cytosol. ISC [2Fe-2S] Transfer, encoded by EGQ79907_1 and EGQ79908_1.
- [2Fe-2S] iron-sulfur cluster + S-Adenosyl-L-methionine + Dethiobiotin => [2Fe-1S] desulfurated iron-sulfur cluster + Biotin + 5'-Deoxyadenosine + H+ + L-Methionine in the cytosol. Biotin synthase, no gene assigned.
- Dethiobiotin + 2 Sulfur <=> Biotin + Hydrogen sulfide in the cytosol. Biotin synthase (EC 2.8.1.6), no gene assigned.
- 5'-Deoxyadenosine + H2O => 5'-deoxyribose + Adenine in the cytosol. 5'-deoxyadenosine nuclosidase, encoded by EGQ80444_1.
- ATP + Dihydropteroate + L-Glutamate => ADP + 7,8-Dihydrofolate + H+ + Phosphate in the cytosol. Dihydrofolate synthase (EC 6.3.2.17), encoded by EGQ80445_1.
- 7,8-Dihydrofolate + H+ + NADPH <=> NADP+ + 5,6,7,8-Tetrahydrofolate in the cytosol. Dihydrofolate reductase (EC 1.5.1.3), encoded by EGQ78706_1.
- ATP + L-Glutamate + TRNA (Glu) => AMP + L-Glutamyl-tRNA(Glu) + Diphosphate in the cytosol. Glutamyl-tRNA synthetase (EC 6.1.1.24), encoded by EGQ80612_1.
- L-Glutamyl-tRNA(Glu) + H+ + NADPH => L-Glutamate 1-semialdehyde + NADP+ + TRNA (Glu) in the cytosol. Glutamyl-tRNA reductase (EC 1.2.1.70), no gene assigned.
- L-Glutamate 1-semialdehyde <=> 5-Amino-4-oxopentanoate in the cytosol. Glutamate-1-semialdehyde aminotransferase (EC 5.4.3.8), encoded by EGQ79033_1.
- 2 5-Amino-4-oxopentanoate => H+ + 2 H2O + Porphobilinogen in the cytosol. Porphobilinogen synthase (EC 4.2.1.24), encoded by EGQ79396_1.
- H2O + 4 Porphobilinogen => Hydroxymethylbilane + 4 Ammonium in the cytosol. Hydroxymethylbilane synthase (EC 4.3.1.8), encoded by EGQ79808_1.
- Hydroxymethylbilane => H2O + Uroporphyrinogen III in the cytosol. Uroporphyrinogen-III synthase (EC 4.2.1.75), encoded by EGQ79809_1.
- 2 S-Adenosyl-L-methionine + Uroporphyrinogen III => 2 S-Adenosyl-L-homocysteine + Dihydrosirohydrochlorin + H+ in the cytosol. Uroporphyrinogen methyltransferase (EC 2.1.1.107), encoded by EGQ79809_1.
- Dihydrosirohydrochlorin + NAD+ => H+ + NADH + Sirohydrochlorin in the cytosol. Sirohydrochlorin dehydrogenase (NAD) (EC 1.3.1.76), encoded by EGQ79032_1.
- Fe2+ + Sirohydrochlorin => 3 H+ + Siroheme in the cytosol. Sirohydrochlorin ferrochelatase (EC 4.99.1.4), encoded by EGQ79032_1.
- 4 H+ + Uroporphyrinogen III => 4 CO2 + Coproporphyrinogen III in the cytosol. Uroporphyrinogen decarboxylase (uroporphyrinogen III) (EC 4.1.1.37), no gene assigned.
- Coproporphyrinogen III + 2 H+ + O2 => 2 CO2 + 2 H2O + Protoporphyrinogen IX in the cytosol. Coproporphyrinogen oxidase (O2 required) (EC 1.3.3.3), encoded by EGQ79183_1 or EGQ79291_1 or EGQ79949_1.
- 3 Fumarate + Protoporphyrinogen IX => Protoporphyrin + 3 Succinate in the cytosol. Protoporphyrinogen oxidase (anaerobic) (EC 1.3.3.4), no gene assigned.
- Fe2+ + Protoporphyrin => 2 H+ + Protoheme in the cytosol. Ferrochelatase (EC 4.99.1.1), no gene assigned.
- L-Glutamate + 2-Oxo-3-hydroxy-4-phosphobutanoate <=> 2-Oxoglutarate + O-Phospho-4-hydroxy-L-threonine in the cytosol. O-Phospho-4-hydroxy-L-threonine:2-oxoglutarate aminotransferase (EC 2.6.1.52), no gene assigned.
- 5-amino-1-(5-phospho-D-ribosyl)imidazole + H2O + NAD+ => 4-Amino-2-methyl-5-phosphomethylpyrimidine + 2 Formate + 3 H+ + NADH in the cytosol. 4-amino-2-methyl-5-phosphomethylpyrimidine synthetase, encoded by EGQ80897_1.
- 4-Amino-2-methyl-5-phosphomethylpyrimidine + ATP => 2-Methyl-4-amino-5-hydroxymethylpyrimidine diphosphate + ADP in the cytosol. Phosphomethylpyrimidine kinase (EC 2.7.4.7), encoded by EGQ80899_1.
- 2-Methyl-4-amino-5-hydroxymethylpyrimidine diphosphate + H2O => 4-Amino-2-methyl-5-phosphomethylpyrimidine + H+ + Phosphate in the cytosol. 2-Methyl-4-amino-5-hydroxymethylpyrimidine diphosphatase, encoded by EGQ79480_1.
- S-Adenosyl-L-methionine + Dethiobiotin + Sulfur => Biotin + 5'-Deoxyadenosine + H+ + L-Methionine in the cytosol. Biotin synthase (EC 2.8.1.6), encoded by EGQ80434_1.
- D-Ribulose 5-phosphate => 3,4-dihydroxy-2-butanone 4-phosphate + Formate + H+ in the cytosol. 3,4-Dihydroxy-2-butanone-4-phosphate synthase (EC 4.1.99.12), encoded by EGQ80494_1.
- 4-(1-D-Ribitylamino)-5-aminouracil + 3,4-dihydroxy-2-butanone 4-phosphate => 6,7-Dimethyl-8-(1-D-ribityl)lumazine + 2 H2O + Phosphate in the cytosol. Riboflavin synthase (EC 2.5.1.78), encoded by EGQ80500_1 or (EGQ80493_1 and EGQ80500_1).
- 2 6,7-Dimethyl-8-(1-D-ribityl)lumazine => 4-(1-D-Ribitylamino)-5-aminouracil + Riboflavin in the cytosol. Riboflavin synthase (EC 2.5.1.9), encoded by EGQ80500_1 or (EGQ80493_1 and EGQ80500_1).
- ATP + Riboflavin => ADP + FMN + H+ in the cytosol. Riboflavin kinase (EC 2.7.1.26), encoded by EGQ79403_1 or EGQ79404_1.
- ATP + FMN + H+ => FAD + Diphosphate in the cytosol. FMN adenylyltransferase (EC 2.7.7.2), encoded by EGQ79403_1 or EGQ79404_1.
- FMN + H+ + NADH => Reduced FMN + NAD+ in the cytosol. FMN reductase (EC 1.5.1.42), encoded by EGQ78675_1.
- D-Erythrose 4-phosphate + H2O + NAD+ <=> 4-Phospho-D-erythronate + 2 H+ + NADH in the cytosol. Erythrose 4-phosphate dehydrogenase (EC 1.2.1.72), no gene assigned.
- 4-Phospho-D-erythronate + NAD+ <=> H+ + NADH + 2-Oxo-3-hydroxy-4-phosphobutanoate in the cytosol. Erythronate 4-phosphate (4per) dehydrogenase (EC 1.1.1.290), no gene assigned.
- ATP + GDP => AMP + H+ + Guanosine 3',5'-bis(diphosphate) in the cytosol. GDP diphosphokinase (EC 2.7.6.5), encoded by EGQ80570_1.
- H2O + Guanosine 3',5'-bis(diphosphate) => GDP + Diphosphate in the cytosol. Guanosine-3',5'-bis(diphosphate) 3'-diphosphatase (EC 3.1.7.2), no gene assigned.
- Oxidized glutathione + H+ + NADPH <=> 2 Reduced glutathione + NADP+ in the cytosol. Glutathione oxidoreductase (EC 1.8.1.7), no gene assigned.
- Reduced glutathione + H2O => Cys-Gly + L-Glutamate in the periplasm. Glutathione hydralase (periplasmic) (EC 3.4.19, 3.4.19.13), encoded by EGQ79469_1 or EGQ79470_1.
- GTP + H2O => 2-Amino-4-hydroxy-6-(erythro-1,2,3-trihydroxypropyl)dihydropteridine triphosphate + Formate + H+ in the cytosol. GTP cyclohydrolase I (EC 3.5.4.16), encoded by EGQ79884_1.
- 2-Amino-4-hydroxy-6-(erythro-1,2,3-trihydroxypropyl)dihydropteridine triphosphate + H2O => Dihydroneopterin monophosphate + H+ + Diphosphate in the cytosol. Dihydroneopterin triphosphate pyrophosphatase (EC 3.6.1.67), encoded by EGQ79276_1 or EGQ79513_1.
- Dihydroneopterin monophosphate + H2O => Dihydroneopterin + Phosphate in the cytosol. Dihydroneopterin monophosphate dephosphorylase (EC 3.6.1.-), encoded by EGQ79276_1.
- GTP + 3 H2O => 2,5-Diamino-6-(ribosylamino)-4-(3H)-pyrimidinone 5'-phosphate + Formate + 2 H+ + Diphosphate in the cytosol. GTP cyclohydrolase II (25drapp) (EC 3.5.4.25), encoded by EGQ80494_1.
- 2,5-Diamino-6-(ribosylamino)-4-(3H)-pyrimidinone 5'-phosphate + H+ + H2O => 5-Amino-6-(5'-phosphoribosylamino)uracil + Ammonium in the cytosol. Diaminohydroxyphosphoribosylaminopryrimidine deaminase (25drapp) (EC 3.5.4.26), no gene assigned.
- 5-Amino-6-(5'-phosphoribosylamino)uracil + H+ + NADPH => 5-Amino-6-(5'-phosphoribitylamino)uracil + NADP+ in the cytosol. 5-amino-6-(5-phosphoribosylamino)uracil reductase (EC 1.1.1.193), encoded by EGQ80501_1.
- 5-Amino-6-(5'-phosphoribitylamino)uracil + H2O => 4-(1-D-Ribitylamino)-5-aminouracil + Phosphate in the cytosol. Pyrimidine phosphatase (EC 3.1.3.-), no gene assigned.
- ATP + GTP => AMP + Guanosine 3'-diphosphate 5'-triphosphate + H+ in the cytosol. GTP diphosphokinase (EC 2.7.6.5), encoded by EGQ80570_1.
- Guanosine 3'-diphosphate 5'-triphosphate + H2O => GTP + Diphosphate in the cytosol. Guanosine 3'-diphosphate 5'-triphosphate 3'-diphosphatase (EC 3.1.7.2), no gene assigned.
- 4-Amino-5-hydroxymethyl-2-methylpyrimidine + ATP => 4-Amino-2-methyl-5-phosphomethylpyrimidine + ADP + H+ in the cytosol. Hydroxymethylpyrimidine kinase (ATP) (EC 2.7.1.49), encoded by EGQ80899_1.
- H2O + NAD+ => AMP + 2 H+ + NMN in the cytosol. NAD diphosphatase (EC 3.6.1.9), encoded by EGQ79589_1.
- ATP + H+ + NMN => NAD+ + Diphosphate in the cytosol. Nicotinamide-nucleotide adenylyltransferase (EC 2.7.7.18), no gene assigned.
- ATP + NAD+ => ADP + H+ + NADP+ in the cytosol. NAD kinase (EC 2.7.1.23), encoded by EGQ80664_1 or EGQ80665_1.
- ATP + Deamino-NAD+ + Ammonium => AMP + H+ + NAD+ + Diphosphate in the cytosol. NAD synthase (nh3) (EC 6.3.1.5), no gene assigned.
- O-Succinylbenzoyl-CoA => CoA + 1,4-Dihydroxy-2-naphthoate in the cytosol. Naphthoate synthase (EC 4.1.3.36), no gene assigned.
- ATP + (R)-Pantothenate => D-4'-Phosphopantothenate + ADP + H+ in the cytosol. Pantothenate kinase (EC 2.7.1.33), encoded by EGQ79217_1.
- D-4'-Phosphopantothenate + CTP + L-Cysteine => N-((R)-4-Phosphopantothenoyl)-L-cysteine + CMP + H+ + Diphosphate in the cytosol. Phosphopantothenate-cysteine ligase (EC 6.3.2.5), encoded by EGQ78923_1.
- N-((R)-4-Phosphopantothenoyl)-L-cysteine + H+ => CO2 + Pantetheine 4'-phosphate in the cytosol. Phosphopantothenoylcysteine decarboxylase (EC 4.1.1.36), encoded by EGQ78923_1.
- ATP + H+ + Pantetheine 4'-phosphate => Dephospho-CoA + Diphosphate in the cytosol. Pantetheine-phosphate adenylyltransferase (EC 2.7.7.3), encoded by EGQ79303_1.
- ATP + Dephospho-CoA => ADP + CoA + H+ in the cytosol. Dephospho-CoA kinase (EC 2.7.1.24), encoded by EGQ79768_1.
- S-Adenosyl-L-methionine + NADPH + L-Tyrosine => P-Cresol + 5'-Deoxyadenosine + Dehydroglycine + H+ + L-Methionine + NADP+ in the cytosol. Tyrosine lyase (EC 4.1.99.19), encoded by EGQ80894_1.
- H2O + Pyridoxamine 5'-phosphate => Phosphate + Pyridoxamine in the cytosol. Hypothetical enyme (EC 3.1.3.74), encoded by EGQ80030_1 or EGQ80859_1.
- ATP + Pyridoxamine => ADP + H+ + Pyridoxamine 5'-phosphate in the cytosol. Pyridoxamine kinase (EC 2.7.1.35), no gene assigned.
- ATP + Pyridoxal => ADP + H+ + Pyridoxal 5'-phosphate in the cytosol. Pyridoxal kinase (EC 2.7.1.35), no gene assigned.
- H2O + Pyridoxal 5'-phosphate => Phosphate + Pyridoxal in the cytosol. Pyridoxal 5-phosphate phosphatase (EC 3.1.3.74), encoded by EGQ78773_1 or EGQ79480_1 or EGQ80030_1 or EGQ80859_1.

Genes: EGQ79480_1, EGQ80444_1, EGQ80910_1, EGQ80928_1, EGQ80912_1, EGQ80914_1, EGQ80897_1, EGQ80501_1, EGQ80434_1, EGQ80833_1, EGQ80834_1, EGQ79183_1, EGQ79291_1, EGQ79949_1, EGQ80494_1, EGQ78706_1, EGQ80445_1, EGQ77948_1, EGQ79915_1, EGQ79276_1, EGQ79513_1, EGQ79768_1, EGQ80247_1, EGQ80083_1, EGQ80591_1, EGQ79403_1, EGQ79404_1, EGQ78675_1, EGQ79033_1, EGQ80570_1, EGQ80612_1, EGQ79469_1, EGQ79470_1, EGQ79884_1, EGQ79808_1, EGQ80899_1, EGQ80030_1, EGQ80859_1, EGQ79907_1, EGQ79908_1, EGQ79250_1, EGQ79251_1, EGQ79252_1, EGQ79893_1, EGQ79264_1, EGQ78329_1, EGQ80349_1, EGQ79589_1, EGQ80664_1, EGQ80665_1, EGQ80819_1, EGQ80127_1, EGQ79217_1, EGQ79396_1, EGQ78923_1, EGQ79303_1, EGQ78773_1, EGQ80823_1, EGQ80824_1, EGQ80500_1, EGQ80493_1, EGQ79032_1, EGQ80248_1, EGQ80898_1, EGQ80894_1, EGQ80245_1, EGQ79809_1

Subsystem: Cofactor and Prosthetic Group Biosynthesis